# De Novo Triacylglycerol Biosynthesis TG(10:0/i-18:0/a-21:0) (SMP0032251, PW033150)

Organism: Homo sapiens
Category: Metabolic

## Summary
A triglyceride (TG, triacylglycerol, TAG, or triacylglyceride) is an ester derived from glycerol and three fatty acids. Triglycerides are the main constituents of body fat in humans and other animals, as well as vegetable fat. They are also present in the blood to enable the bidirectional transference of adipose fat and blood glucose from the liver, and are a major component of human skin oils. (Wikipedia) De novo biosynthesis of triglycerides is also known as the phosphatidic acid pathway, and it is mainly associated with the liver and adipose tissue. All membrane-localized enzymes are coloured dark green in the image. First, dihydroxyacetone phosphate (or glycerone phosphate) from glycolysis is used by the cytosolic enzyme glycerol-3-phosphate dehydrogenase [NAD(+)] to synthesize sn-glycerol 3-phosphate. Second, the mitochondrial outer membrane enzyme glycerol-3-phosphate acyltransferase esterifies an acyl-group to the sn-1 position of sn-glycerol 3-phosphate to form 1-acyl-sn-glycerol 3-phosphate (lysophosphatidic acid or LPA). The next three steps are localized to the endoplasmic reticulum membrane. The enzyme 1-acyl-sn-glycerol-3-phosphate acyltransferase converts LPA into phosphatidic acid (1,2-diacyl-sn-glycerol 3-phosphate) by esterifying an acyl-group to the sn-2 position of the glycerol backbone. Next, magnesium-dependent phosphatidate phosphatase catalyzes the conversion of phosphatidic acid into diacylglycerol. Last, the enzyme diacylglycerol O-acyltransferase synthesizes triacylglycerol from diacylglycerol and a fatty acyl-CoA.

## Reactions and transport
1. NADH + Dihydroxyacetone phosphate + Hydrogen Ion => NAD + Glycerol 3-phosphate; catalyst: Glycerol-3-phosphate dehydrogenase [NAD(+)], cytoplasmic (GPD1)
2. Decanoyl-CoA + Glycerol 3-phosphate => Coenzyme A + LPA(10:0/0:0); catalyst: Glycerol-3-phosphate acyltransferase 1, mitochondrial (GPAM)
3. Isooctadecanoyl-CoA + LPA(10:0/0:0) => Coenzyme A + PA(10:0/i-18:0); catalyst: 1-acyl-sn-glycerol-3-phosphate acyltransferase alpha (AGPAT1)
4. Water + PA(10:0/i-18:0) => DG(10:0/i-18:0/0:0) + Phosphate; catalyst: Phosphatidate phosphatase LPIN1 (LPIN1)
5. DG(10:0/i-18:0/0:0) + Anteisoheneicosanoyl-CoA => TG(10:0/i-18:0/a-21:0) + Coenzyme A; catalyst: Diacylglycerol O-acyltransferase 1 (DGAT1)

## Linked pathways
Glycolysis via Dihydroxyacetone phosphate

## Proteins
Glycerol-3-phosphate acyltransferase 1, mitochondrial (GPAM, Q9HCL2); Glycerol-3-phosphate dehydrogenase [NAD(+)], cytoplasmic (GPD1, P21695); 1-acyl-sn-glycerol-3-phosphate acyltransferase alpha (AGPAT1, Q99943); Diacylglycerol O-acyltransferase 1 (DGAT1, O75907); Phosphatidate phosphatase LPIN1 (LPIN1, Q14693)

## Metabolites
Anteisoheneicosanoyl-CoA; Coenzyme A; DG(10:0/i-18:0/0:0); Decanoyl-CoA; Dihydroxyacetone phosphate; Glycerol 3-phosphate; Hydrogen Ion; Isooctadecanoyl-CoA; LPA(10:0/0:0); NAD; NADH; PA(10:0/i-18:0); Phosphate; TG(10:0/i-18:0/a-21:0); Water

## References
PMID 18238778, PMID 21873652, PMID 16214399, PMID 8944226, PMID 24549054, PMID 7772607, PMID 14702039, PMID 17974005